Methane metabolism in Bradyrhizobium sp. Leaf396
Subsystem of Bradyrhizobium_sp__Leaf396_SEED_model (roschlec/phdproject), a genome-scale metabolic model of Bradyrhizobium sp. Leaf396. It holds 4 reactions and 7 genes.
The model file names no subsystems; reactions are grouped by the subsystem or pathway that their identifiers have in BiGG, VMH, KEGG or MetaCyc, so a group may be only a fragment of its pathway.

1. S-(hydroxymethyl)glutathione dehydrogenase, EC 1.-.-.-, 1.1.1.284
   NAD + S-(Hydroxymethyl)glutathione <=> NADH + H+ + S-Formylglutathione  (cytosol_0)
   Genes: fig|1736363.4.peg.3823

2. D-Fructose-1,6-bisphosphate 1-phosphohydrolase, EC 3.1.3.11
   H2O + D-fructose-1,6-bisphosphate => Phosphate + D-fructose-6-phosphate  (cytosol_0)
   Genes: fig|1736363.4.peg.325 or fig|1736363.4.peg.1168

3. D arabino hex 3 ulose 6 phosphate isomerase, EC 5.3.1.27
   D-arabino-6-Phospho-hex-3-ulose <=> D-fructose-6-phosphate  (cytosol_0)
   Genes: fig|1736363.4.peg.5229

4. D fructose 1 6 bisphosphate D glyceraldehyde 3 phosphate lyase glycerone phosphate forming, EC 4.1.2.13
   D-fructose-1,6-bisphosphate <=> Glycerone-phosphate + Glyceraldehyde3-phosphate  (cytosol_0)
   Genes: (fig|1736363.4.peg.4588 or fig|1736363.4.peg.1165) or fig|1736363.4.peg.4587